One subsystem of EMBL GEMs Lactobacillus agilis La3, a genome-scale metabolic model of Lactobacillus agilis La3: 9 reactions and 5 genes.
The model file names no subsystems; reactions are grouped by the subsystem or pathway that their identifiers have in BiGG, VMH, KEGG or MetaCyc, so a group may be only a fragment of its pathway.

1. Dihydrofolate reductase
   7,8-Dihydrofolate + NADP+ <-> NADPH + Folate  (cytosol)
   Genes: WP_094129304.1

2. Formate-tetrahydrofolate ligase, EC 6.3.4.3
   ATP + Formate + 5,6,7,8-Tetrahydrofolate -> 10-Formyltetrahydrofolate + ADP + Phosphate  (cytosol)
   Genes: WP_094129356.1 or WP_094129842.1

3. Methenyltetrahydrofolate cyclohydrolase, EC 3.5.4.9
   H2O + 5,10-Methenyltetrahydrofolate <-> 10-Formyltetrahydrofolate + H+  (cytosol)
   Genes: WP_094129356.1 or WP_094129842.1

4. Glycolaldehyde dehydrogenase, EC 1.2.1.21
   Glycolaldehyde + H2O + NAD+ -> Glycolate + 2 H+ + NADH  (cytosol)

5. Methylenetetrahydrofolate dehydrogenase (NADP), EC 1.5.1.5
   5,10-Methylenetetrahydrofolate + NADP+ <-> 5,10-Methenyltetrahydrofolate + NADPH  (cytosol)
   Genes: WP_094129842.1

6. Tetrahydrofolate aminomethyltransferase, EC 2.1.2.10
   H2O + 5,10-Methenyltetrahydrofolate -> 5-Formyltetrahydrofolate + H+  (cytosol)
   Genes: WP_094129259.1

7. Aminomethyltransferase, EC 2.1.2.10
   5-Formyltetrahydrofolate + H+ -> H2O + 5,10-Methenyltetrahydrofolate  (cytosol)
   Genes: WP_094130232.1

8. 5 formethyltetrahydrofolate cyclo ligase, EC 6.3.3.2
   5-Formyltetrahydrofolate + ATP -> ADP + 5,10-Methenyltetrahydrofolate + Phosphate  (cytosol)
   Genes: WP_094130232.1

9. Methylenetetrahydrofolate dehydrogenase  NAD, EC 1.5.1.15
   5,10-Methylenetetrahydrofolate + NAD+ -> 5,10-Methenyltetrahydrofolate + NADH  (cytosol)
   Genes: WP_094129842.1

Genes: WP_094129304.1, WP_094130232.1, WP_094129356.1, WP_094129842.1, WP_094129259.1

Subsystem: Folate Metabolism